imIsor_annotated (weilandtd/flux-transfomer): Pyruvate metabolism
Organism: an organism or community that the file does not name
3 reactions.
The model file names no subsystems; reactions are grouped by the subsystem or pathway that their identifiers have in BiGG, VMH, KEGG or MetaCyc, so a group may be only a fragment of its pathway.

1. Acetyl-CoA synthetase, EC 6.2.1.1
   acetate + ATP + CoA => acetyl-CoA + AMP + diphosphate  (cytosol)

2. Oxaloacetate decarboxylase, EC 1.1.1.38, 1.1.1.40, 4.1.1.3
   H+ + oxaloacetate => CO2 + pyruvate  (cytosol)

3. Pyruvate decarboxylase, EC 4.1.1.1
   H+ + pyruvate => acetaldehyde + CO2  (cytosol)